Reactions with no subsystem in Thermoanaerobacter pseudethanolicus (strain ATCC 33223 / 39E) (part 3 of 4)
Subsystem of Path2Models BMID000000141086, a genome-scale metabolic model of Thermoanaerobacter pseudethanolicus (strain ATCC 33223 / 39E). It holds 554 reactions and 325 genes.

reaction | equation | compartment | EC | gene rule | PMID
MNXR63794_i | H(+) + an octanoyl-[acp] + malonyl-CoA <=> CoA + CO(2) + a 3-oxo-decanoyl-[acp] | intracellular | 2.3.1.41 | MetaCyc_GH4W_1319_MONOMER or MetaCyc_GH4W_1324_MONOMER | -
MNXR37882_i | CO(2) + a 3-oxo-decanoyl-[acp] + holo-[acyl-carrier protein] <=> an octanoyl-[acp] + a malonyl-[acp] | intracellular | 2.3.1.41 | - | -
MNXR23950_i | H(+) + NADH(2-) + a trans oct-2-enoyl-[acp] <=> an octanoyl-[acp] + NAD(+) | intracellular | 1.3.1.9 | - | -
MNXR23954_i | H(+) + NADH(2-) + a trans hexadecenoyl-[acp] <=> a palmitoyl-[acp] + NAD(+) | intracellular | 1.3.1.9 | - | -
MNXR37887_i | H2O + a palmitoyl-[acp] <=> H(+) + palmitate + holo-[acyl-carrier protein] | intracellular | 3.1.2.14 | - | -
MNXR37885_i | CO(2) + a 3-oxo-palmitoyl-[acp] + holo-[acyl-carrier protein] <=> a myristoyl-[acp] + a malonyl-[acp] | intracellular | 2.3.1.41 | MetaCyc_GH4W_1324_MONOMER | -
MNXR63797_i | H(+) + a myristoyl-[acp] + malonyl-CoA <=> CoA + CO(2) + a 3-oxo-palmitoyl-[acp] | intracellular | 2.3.1.41 | MetaCyc_GH4W_1319_MONOMER or MetaCyc_GH4W_1324_MONOMER | -
MNXR64034_i | a cis-delta11-C30:1-[acp] + a malonyl-[acp] <=> a cis-delta13-3-oxo-C32:1-[acp] + CO(2) + holo-[acyl-carrier protein] | intracellular | 2.3.1.41 | MetaCyc_GH4W_1324_MONOMER | -
MNXR64047_i | a cis-delta13-C32:1-[acp] + a malonyl-[acp] <=> a cis-delta15-3-oxo-C34:1-[acp] + CO(2) + holo-[acyl-carrier protein] | intracellular | 2.3.1.41 | MetaCyc_GH4W_1324_MONOMER | -
MNXR64038_i | a cis-docos-3-enoyl-[acp] + a malonyl-[acp] <=> a cis-delta5-3-oxo-C24:1-[acp] + CO(2) + holo-[acyl-carrier protein] | intracellular | 2.3.1.41 | MetaCyc_GH4W_1324_MONOMER | -
MNXR37884_i | CO(2) + a 3-oxo-myristoyl-[acp] + holo-[acyl-carrier protein] <=> a dodecanoyl-[acp] + a malonyl-[acp] | intracellular | 2.3.1.41 | - | -
MNXR37881_i | CO(2) + a 3-oxo-octanoyl-[acp] + holo-[acyl-carrier protein] <=> a malonyl-[acp] + a hexanoyl-[acp] | intracellular | 2.3.1.41 | - | -
MNXR24531_i | CoA + CO(2) + a 3-oxo-behenoyl-[acp] <=> icosanoyl-CoA(4-) + a malonyl-[acp] | intracellular | 2.3.1.41 | MetaCyc_GH4W_1319_MONOMER or MetaCyc_GH4W_1324_MONOMER | -
MNXR37931_i | a cis-Δ3-decenoyl-[acp] + a malonyl-[acp] <=> a 3-oxo-cis-Δ5-dodecenoyl-[acp] + CO(2) + holo-[acyl-carrier protein] | intracellular | - | - | -
MNXR47463_i | CO(2) + an acetoacetyl-[acp] + holo-[acyl-carrier protein] <=> acetyl-[acyl-carrier protein] + a malonyl-[acp] | intracellular | 2.3.1.41 | MetaCyc_GH4W_1319_MONOMER | -
MNXR37883_i | CO(2) + a 3-oxo-dodecanoyl-[acp] + holo-[acyl-carrier protein] <=> a decanoyl-[acp] + a malonyl-[acp] | intracellular | 2.3.1.41 | MetaCyc_GH4W_1319_MONOMER | -
MNXR23951_i | H(+) + NADH(2-) + a trans-Δ2-decenoyl-[acp] <=> a decanoyl-[acp] + NAD(+) | intracellular | 1.3.1.9 | - | -
MNXR63795_i | H(+) + a decanoyl-[acp] + malonyl-CoA <=> CoA + CO(2) + a 3-oxo-dodecanoyl-[acp] | intracellular | 2.3.1.41 | MetaCyc_GH4W_1319_MONOMER or MetaCyc_GH4W_1324_MONOMER | -
MNXR63793_i | H(+) + a hexanoyl-[acp] + malonyl-CoA <=> CoA + CO(2) + a 3-oxo-octanoyl-[acp] | intracellular | 2.3.1.41 | MetaCyc_GH4W_1319_MONOMER or MetaCyc_GH4W_1324_MONOMER | -
MNXR63796_i | H(+) + a dodecanoyl-[acp] + malonyl-CoA <=> CoA + CO(2) + a 3-oxo-myristoyl-[acp] | intracellular | 2.3.1.41 | MetaCyc_GH4W_1319_MONOMER or MetaCyc_GH4W_1324_MONOMER | -
MNXR63792_i | H(+) + a butyryl-[acp] + malonyl-CoA <=> CoA + CO(2) + a 3-oxo-hexanoyl-[acp] | intracellular | 2.3.1.41 | MetaCyc_GH4W_1319_MONOMER or MetaCyc_GH4W_1324_MONOMER | -
MNXR37880_i | CO(2) + a 3-oxo-hexanoyl-[acp] + holo-[acyl-carrier protein] <=> a butyryl-[acp] + a malonyl-[acp] | intracellular | 2.3.1.41 | MetaCyc_GH4W_1319_MONOMER | -
MNXR23948_i | H(+) + NADH(2-) + a crotonyl-[acp] <=> a butyryl-[acp] + NAD(+) | intracellular | 1.3.1.9 | - | -
MNXR23953_i | H(+) + NADH(2-) + a trans tetradec-2-enoyl-[acp] <=> a myristoyl-[acp] + NAD(+) | intracellular | 1.3.1.9 | - | -
MNXR23952_i | H(+) + NADH(2-) + a trans dodec-2-enoyl-[acp] <=> a dodecanoyl-[acp] + NAD(+) | intracellular | 1.3.1.9 | - | -
MNXR23949_i | H(+) + NADH(2-) + a trans hex-2-enoyl-[acp] <=> a hexanoyl-[acp] + NAD(+) | intracellular | 1.3.1.9 | - | -
MNXR23934_i | H(+) + NADH(2-) + a trans-octadec-2-enoyl-[acp] <=> a stearoyl-[acp] + NAD(+) | intracellular | 1.3.1.9 | - | -
MNXR63775_i | H2O + a stearoyl-[acp] <=> H(+) + stearate + holo-[acyl-carrier protein] | intracellular | 3.1.2.14 | - | -
MNXR64018_i | a cis-delta19-C38:1-[acp] + a malonyl-[acp] <=> a cis-delta21-3-oxo-C40:1-[acp] + CO(2) + holo-[acyl-carrier protein] | intracellular | 2.3.1.41 | MetaCyc_GH4W_1319_MONOMER | -
RXN3O-1803 | a palmitoyl-[acp] + a malonyl-[acp] <=> a 3-oxo-stearoyl-[acp] + CO(2) + holo-[acyl-carrier protein] | intracellular | - | MetaCyc_GH4W_1319_MONOMER | -
MNXR64033_i | a cis-delta7-C26:1-[acp] + a malonyl-[acp] <=> a cis-delta9-3-oxo-C28:1-[acp] + CO(2) + holo-[acyl-carrier protein] | intracellular | 2.3.1.41 | MetaCyc_GH4W_1319_MONOMER | -
MNXR36778_i | a 3-oxo-cis-vaccenoyl-[acp] + CO(2) + holo-[acyl-carrier protein] <=> a palmitoleoyl-[acp] + a malonyl-[acp] | intracellular | 2.3.1.179 | - | -
MNXR62388_i | a 3-oxo-glutaryl-[acp] methyl ester + CoA + CO(2) <=> a malonyl-[acp] + malonyl-CoA methyl ester | intracellular | 2.3.1.180 | - | -
MNXR38007_i | 1-palmitoyl-sn-glycerol 3-phosphate + a palmitoyl-[acp] <=> dipalmitoyl phosphatidate + holo-[acyl-carrier protein] | intracellular | 2.3.1.51 | - | -
MNXR63219_i | H(+) + a 2(R)-hydroperoxy fatty acid <=> CO(2) + H2O + fatty aldehyde | intracellular | - | - | -
MNXR22552_i | NADH(2-) + CO(2) + D-ribulose 5-phosphate(2-) <=> 6-phosphonatooxy-D-gluconate + NAD(+) | intracellular | 1.1.1.- | - | -
RXN-13872 | NAD(+) <=> cyclic ADP-ribose: C15H20N5O13P2 + nicotinamide | intracellular | - | - | -
RXN-13873 | cyclic ADP-ribose: C15H20N5O13P2 + H2O <=> ADP-D-ribose + H(+) | intracellular | - | - | -
MNXR23378_i | H(+) + NADH(2-) + a [glycine-cleavage complex H protein] N6-lipoyl-L-lysine <=> a [glycine-cleavage complex H protein] N6-dihydrolipoyl-L-lysine + NAD(+) | intracellular | 1.8.1.4 | MetaCyc_GH4W_816_MONOMER or MetaCyc_GH4W_2039_MONOMER or MetaCyc_GH4W_2041_MONOMER | -
MNXR20390_i | a [glycine-cleavage complex H protein] N6-aminomethyldihydrolipoyl-L-lysine + (6S)-5,6,7,8-tetrahydrofolate <=> a [glycine-cleavage complex H protein] N6-dihydrolipoyl-L-lysine + NH4(+) + (6R)-5,10-methylenetetrahydrofolate | intracellular | 2.1.2.10 | MetaCyc_GH4W_2041_MONOMER | -
MNXR37072_i | H2O + cystine zwitterion <=> NH4(+) + pyruvate + 3-disulfanyl-L-alanine zwitterion | intracellular | 4.4.1.- | MetaCyc_GH4W_916_MONOMER | -
RXN-14033 | alpha-aminobutyric acid + H2O <=> 2-oxobutanoate + NH4(+) + 2 H(+) | intracellular | - | MetaCyc_GH4W_916_MONOMER | -
MNXR5580_i | NH4(+) + 2-oxobutanoate <=> L-homoserine zwitterion | intracellular | 4.4.1.1 | MetaCyc_GH4W_916_MONOMER | -
RXN-14049 | L-homoserine zwitterion <=> H(+) + 2-aminobut-2-enoate: C4H6NO2 + H2O | intracellular | - | MetaCyc_GH4W_916_MONOMER | -
RXN-14048 | L-cystathionine dizwitterion <=> H(+) + 2-aminobut-2-enoate: C4H6NO2 + L-cysteine zwitterion | intracellular | - | MetaCyc_GH4W_916_MONOMER | -
O3-acetyl-L-serine:thiosulfate 2-amino-2-carboxyethyltransferase (reducing, L-cysteine-forming) | H(+) + thioredoxin + trioxidosulfanidosulfate(1-) + O-acetyl-L-serine zwitterion <=> thioredoxin disulfide + acetate + L-cysteine zwitterion + HSO(3)(-) | intracellular | 2.5.1.47, 2.5.1.49, 4.2.99.8 | Teth39_0279 or Teth39_1008 or Teth39_0501 | -
O3-Acetyl-L-serine acetate-lyase (adding hydrogen sulfide) | 2 H(+) + acetate + L-selenocysteine zwitterion <=> H(+) + O-acetyl-L-serine zwitterion + hydrogen selenide | intracellular | 2.5.1.47 | MetaCyc_GH4W_285_MONOMER or MetaCyc_GH4W_1042_MONOMER | -
MNXR21031_i | (5-hydroxyindol-3-yl)acetaldehyde + L-cysteine zwitterion <=> 5-hydroxyindole thiazolidine carboxylate + H2O | intracellular | - | - | -
MNXR62633_i | H(+) + L-cysteine zwitterion + a sulfur acceptor <=> L-alanine zwitterion + S-sulfanyl-[acceptor] | intracellular | 2.8.1.7 | MetaCyc_GH4W_2346_MONOMER or MetaCyc_GH4W_286_MONOMER | -
MNXR23192_i | H(+) + HSO(3)(-) <=> HSO(3)(-) | intracellular | - | - | -
2'-Deoxyribonucleoside diphosphate:oxidized-thioredoxin 2'-oxidoreductase | thioredoxin + ribonucleoside diphosphate <=> thioredoxin disulfide + H2O + 2'-deoxyribonucleoside diphosphate | intracellular | 1.17.4.1 | MetaCyc_GH4W_336_MONOMER | -
MNXR64198_i | thioredoxin <=> thioredoxin disulfide + 2 e(-) | intracellular | - | - | -
MNXR61980_i | CoA + O-succinyl-L-homoserinate(1-) <=> L-homoserine zwitterion + succinyl-CoA | intracellular | 2.3.1.46 | - | -
MNXR62033_i | (R)-methylmalonyl-CoA <=> succinyl-CoA | intracellular | 5.4.99.2 | MetaCyc_GH4W_935_MONOMER | -
MNXR64155_i | acetoacetate + succinyl-CoA <=> succinate(2-) + acetoacetyl-CoA | intracellular | 2.8.3.5 | - | -
MNXR62429_i | H(+) + NADH(2-) + acetoacetyl-CoA <=> (S)-3-hydroxybutanoyl-CoA(4-) + NAD(+) | intracellular | 1.1.1.35 | - | -
MNXR22917_i | H(+) + NADH(2-) + a [2-oxoglutarate dehydrogenase E2 protein] N6-lipoyl-L-lysine <=> a [2-oxoglutarate dehydrogenase E2 protein] N6-dihydrolipoyl-L-lysine + NAD(+) | intracellular | 1.8.1.4 | MetaCyc_GH4W_816_MONOMER or MetaCyc_GH4W_2039_MONOMER | -
MNXR22918_i | H(+) + NADH(2-) + an [apo BCAA dehydrogenase E2 protein] N6-lipoyl-L-lysine <=> an [apo BCAA dehydrogenase E2 protein] N6-dihydrolipoyl-L-lysine + NAD(+) | intracellular | 1.8.1.4 | MetaCyc_GH4W_816_MONOMER or MetaCyc_GH4W_2039_MONOMER | -
MNXR61473_i | H(+) + NADH(2-) + a [lipoyl-carrier protein] N6-lipoyl-L-lysine <=> a [lipoyl-carrier protein] N6-dihydrolipoyl-L-lysine + NAD(+) | intracellular | 1.8.1.4 | MetaCyc_GH4W_816_MONOMER or MetaCyc_GH4W_2039_MONOMER | -
Dihydrolipoamide:NAD+ oxidoreductase | H(+) + NADH(2-) + lipoamide <=> (R)-dihydrolipoamide + NAD(+) | intracellular | 1.8.1.4 | MetaCyc_GH4W_816_MONOMER or MetaCyc_GH4W_2039_MONOMER | -
MNXR37190_i | H(+) + NADH(2-) + beta-D-fructofuranose 6-phosphate(2-) <=> NAD(+) + D-mannitol 1-phosphate | intracellular | 1.1.1.17 | MetaCyc_GH4W_1993_MONOMER | -
MNXR21100_i | H(+) + NADH(2-) + 3-methoxy-4-hydroxyphenylglycolaldehyde <=> 3-methoxy-4-hydroxyphenylglycol + NAD(+) | intracellular | 1.1.1.1 | MetaCyc_GH4W_209_MONOMER or MetaCyc_GH4W_221_MONOMER or MetaCyc_GH4W_910_MONOMER | -
MNXR22914_i | H(+) + NADH(2-) + 3-methylthiopropanal <=> 3-methylthiopropanol + NAD(+) | intracellular | 1.1.1.1 | MetaCyc_GH4W_209_MONOMER or MetaCyc_GH4W_221_MONOMER or MetaCyc_GH4W_910_MONOMER | -
Secondary_alcohol:NAD+ oxidoreductase | H(+) + NADH(2-) + ketone <=> a secondary alcohol + NAD(+) | intracellular | 1.1.1.1, 1.1.1.- | MetaCyc_GH4W_209_MONOMER or MetaCyc_GH4W_221_MONOMER or MetaCyc_GH4W_910_MONOMER | -
RXN66-478 | phytol + NAD(+) <=> phytenal: C20H38O + NADH(2-) + H(+) | intracellular | - | MetaCyc_GH4W_209_MONOMER or MetaCyc_GH4W_221_MONOMER or MetaCyc_GH4W_910_MONOMER | -
MNXR22349_i | NADH(2-) + H2O <=> (6R)-6beta-hydroxy-1,4,5,6-tetrahydronicotinamide adenine dinucleotide | intracellular | - | - | -
MNXR22348_i | NADH(2-) + H2O <=> (6S)-6beta-hydroxy-1,4,5,6-tetrahydronicotinamide adenine dinucleotide | intracellular | - | - | -
3-Methylbutanol:NAD(P) oxidoreductase | H(+) + NADH(2-) + 3-methylbutanal <=> isoamylol + NAD(+) | intracellular | 1.1.1.1, 1.1.1.265 | MetaCyc_GH4W_209_MONOMER or MetaCyc_GH4W_221_MONOMER or MetaCyc_GH4W_910_MONOMER | -
MNXR22689_i | H(+) + NADH(2-) + 3-indoleglycolaldehyde <=> NAD(+) + indole-3-glycol | intracellular | 1.1.1.1 | MetaCyc_GH4W_209_MONOMER or MetaCyc_GH4W_221_MONOMER or MetaCyc_GH4W_910_MONOMER | -
MNXR22908_i | H(+) + NADH(2-) + 2-methylbutanal <=> 2-methylbutan-1-ol + NAD(+) | intracellular | 1.1.1.1 | MetaCyc_GH4W_209_MONOMER or MetaCyc_GH4W_221_MONOMER or MetaCyc_GH4W_910_MONOMER | -
MNXR21032_i | H(+) + NADH(2-) + (5-hydroxyindol-3-yl)acetaldehyde <=> NAD(+) + 5-hydroxytryptophol | intracellular | 1.1.1.1 | MetaCyc_GH4W_209_MONOMER or MetaCyc_GH4W_221_MONOMER or MetaCyc_GH4W_910_MONOMER | -
RXN0-7024 | (-)-ureidoglycolate + NAD(+) <=> oxalurate + NADH(2-) + H(+) | intracellular | - | - | -
MNXR26379_i | 2 H(+) + NADH(2-) + urate <=> 9H-xanthine + H2O + NAD(+) | intracellular | 1.17.1.4 | - | -
MNXR61938_i | DNA + NAD(+) + (deoxynucleotides)(m) <=> AMP + beta-nicotinamide D-ribonucleotide + (deoxynucleotides)(m) | intracellular | 6.5.1.2 | MetaCyc_GH4W_1744_MONOMER | -
MNXR4977_i | H(+) + NADH(2-) + D-tagaturonate <=> D-altronate + NAD(+) | intracellular | 1.1.1.58 | - | -
4-(phosphonooxy)threonine:NAD oxidoreductase | NADH(2-) + 3-ammonio-2-oxopropyl phosphate(1-) + CO(2) <=> 4-(phosphonooxy)-L-threonine + NAD(+) | intracellular | 1.1.1.262 | MetaCyc_GH4W_1718_MONOMER | -
fluoroacetaldehyde:NAD+ oxidoreductase | H2O + fluoroacetaldehyde + NAD(+) <=> 2 H(+) + NADH(2-) + fluoroacetate | intracellular | 1.2.1.69 | - | -
MNXR37249_i | H2O + 4-aminoimidazole <=> 2 H(+) + NH4(+) + 4-imidazolone | intracellular | 3.5.4.8 | - | -
MNXR37275_i | H(+) + H2O + 4-imidazolone <=> N-formimidoylglycine zwitterion | intracellular | 3.5.2.- | - | -
MNXR21402_i | N-acetylmuramoyl-L-alanyl-D-isoglutaminyl-N-(β-D-asparatyl)-L-lysyl-D-alanine-diphosphoundecaprenyl-N-acetylglucosamine + NH4(+) <=> N-acetylmuramoyl-L-alanyl-D-isoglutaminyl-N-(β-D-asparaginyl)-L-lysyl-D-alanine-diphosphoundecaprenyl-N-acetylglucosamine + H2O | intracellular | - | - | -
MNXR62355_i | H(+) + a peptidoglycan dimer (tetrapeptide) + Undecaprenyl diphosphate <=> 2 N-acetylmuramoyl-L-alanyl-D-isoglutaminyl-N-(β-D-asparaginyl)-L-lysyl-D-alanine-diphosphoundecaprenyl-N-acetylglucosamine | intracellular | 2.4.1.129 | MetaCyc_GH4W_594_MONOMER or MetaCyc_GH4W_644_MONOMER or MetaCyc_GH4W_838_MONOMER or MetaCyc_GH4W_1097_MONOMER or MetaCyc_GH4W_2031_MONOMER | -
MNXR21404_i | H(+) + N-acetylmuramoyl-L-alanyl-D-glutamyl-L-lysyl-D-alanine-diphosphoundecaprenyl-N-acetylglucosamine + NH4(+) <=> H(+) + N-acetylmuramoyl-L-alanyl-D-isoglutaminyl-L-lysyl-D-alanyl-diphosphoundecaprenyl-N-acetylglucosamine + H2O | intracellular | - | - | -
MNXR21403_i | H(+) + N-acetylmuramoyl-L-alanyl-D-isoglutaminyl-N-(β-D-asparatyl)-L-lysyl-D-alanine-diphosphoundecaprenyl-N-acetylglucosamine + ADP + phosphate <=> N-acetylmuramoyl-L-alanyl-D-isoglutaminyl-L-lysyl-D-alanyl-diphosphoundecaprenyl-N-acetylglucosamine + ATP + D-aspartate(1-) | intracellular | 6.3.1.12 | - | -
MNXR24226_i | H(+) + NH4(+) <=> NH4(+) | intracellular | - | - | -
MNXR62931_i | H(+) + 2-iminoacetate + H2O <=> NH4(+) + glyoxylate | intracellular | 1.4.3.19 | - | -
MNXR37222_i | 4 H(+) + H2O + 4 porphobilinogen(1-) <=> 4 H(+) + 4 NH4(+) + hydroxymethylbilane | intracellular | 2.5.1.61 | MetaCyc_GH4W_1945_MONOMER | -
Monocarboxylic acid amide amidohydrolase | H2O + monocarboxylic acid amide <=> H(+) + NH4(+) + fatty acid anion | intracellular | 3.5.1.4 | MetaCyc_GH4W_1742_MONOMER | -
1,2-Diacyl-sn-glycerol acylhydrolase | H2O + 1,2-diacyl-sn-glycerol <=> H(+) + 2-acylglycerol + fatty acid anion | intracellular | 3.1.1.-, 3.1.1.3 | - | -
MNXR63184_i | 2-acylglycerol <=> a monoacylglycerol | intracellular | - | - | -
Acyl phosphate phosphohydrolase | H(+) + fatty acid anion + phosphate <=> acyl monophosphate + H2O | intracellular | 3.6.1.7 | MetaCyc_GH4W_749_MONOMER | -
MNXR61872_i | H2O + an N-acylated aliphatic-L-amino acid <=> fatty acid anion + an aliphatic L-amino acid | intracellular | 3.5.1.14 | MetaCyc_GH4W_1755_MONOMER | -
MNXR21397_i | H(+) + diphosphate(3-) + N-acetylmuramoyl-L-alanyl-D-isoglutaminyl-N-(β-D-asparaginyl)-L-lysyl-D-alanyl-D-alanine-diphosphoundecaprenyl-N-acetylglucosamine + AMP <=> N-acetylmuramoyl-L-alanyl-D-isoglutaminyl-N-(β-D-asparatyl)-L-lysyl-D-alanyl-D-alanine-diphosphoundecaprenyl-N-acetylglucosamine + NH4(+) + ATP | intracellular | 6.3.1.- | MetaCyc_GH4W_1825_MONOMER | -
MNXR61999_i | (S)-lactate + 2 ferricytochrome c <=> 2 a reduced c-type cytochrome + pyruvate | intracellular | 1.1.2.3 | MetaCyc_GH4W_2050_MONOMER | -
MNXR22557_i | pyruvate + hydroxylamine <=> H2O + pyruvate oxime | intracellular | - | - | -
MNXR11510_i | 2 H(+) + urea-1-carboxylate + ADP + phosphate <=> urea + CO(2) + H2O + ATP | intracellular | 6.3.4.6 | MetaCyc_GH4W_1193_MONOMER | -
R03758 | 2 H(+) + L-2-amino-3-oxobutanoate <=> ammonioacetone + CO(2) | intracellular | 1.1.1.103 | - | -
MNXR20389_i | glycine + a [glycine-cleavage complex H protein] N6-lipoyl-L-lysine <=> a [glycine-cleavage complex H protein] N6-aminomethyldihydrolipoyl-L-lysine + CO(2) | intracellular | 1.4.4.2 | MetaCyc_GH4W_2041_MONOMER or MetaCyc_GH4W_2043_MONOMER or MetaCyc_GH4W_2044_MONOMER | -
MNXR62640_i | 2 H(+) + 2-Methyl-4-amino-5-hydroxymethylpyrimidine diphosphate + 2-(2-carboxy-4-methylthiazol-5-yl)ethyl phosphate <=> diphosphate(3-) + CO(2) + thiamine(1+) monophosphate(2-) | intracellular | 2.5.1.3 | MetaCyc_GH4W_1697_MONOMER | -
RXN-13824 | precorrin-6B + S-adenosyl-L-methionine <=> precorrin-7: C44H52N4O14 + S-adenosyl-L-homocysteine + CO(2) + 3 H(+) | intracellular | - | - | -
S-adenosyl-L-methionine:tRNA 5-methylaminomethyl-2-thiouridine methyltransferase | H(+) + S-adenosyl-L-homocysteine + tRNA containing 5-methylaminomethyl-2-thiouridylate <=> S-adenosyl-L-methionine + a tRNA containing 5-aminomethyl-2-thiouridine | intracellular | 2.1.1.61 | MetaCyc_GH4W_287_MONOMER or MetaCyc_GH4W_1083_MONOMER | -
MNXR20781_i | S-adenosyl-L-methionine + an inactive ribonucleoside triphosphate reductase <=> an active ribonucleoside triphosphate reductase + 5'-deoxyadenosine + L-methionine zwitterion | intracellular | 1.97.1.- | MetaCyc_GH4W_675_MONOMER | -
MNXR2930_i | H(+) + 2 L-methionine zwitterion <=> S-methyl-L-methionine zwitterion + homocysteine zwitterion | intracellular | 2.1.1.10 | MetaCyc_GH4W_718_MONOMER | -
S-adenosyl-L-methionine:fluoride adenosyltransferase | 5'-deoxy-5'-fluoroadenosine + L-methionine zwitterion <=> S-adenosyl-L-methionine + fluoride | intracellular | 2.5.1.63 | - | -
RXN-13826 | precorrin-7: C44H52N4O14 + S-adenosyl-L-methionine <=> precorrin-8X(7-) + S-adenosyl-L-homocysteine + 2 H(+) | intracellular | - | - | -
MNXR63932_i | H(+) + a 1,2-diacylglycerol-3-phosphate + CTP(3-) <=> diphosphate(3-) + a CDP-2,3,4-saturated-diacylglycerol | intracellular | 2.7.7.41 | MetaCyc_GH4W_1253_MONOMER | -
MNXR63935_i | Dimethylallyl diphosphate + polynucleotide <=> diphosphate(3-) + a tRNA containing N6-dimethylallyladenosine | intracellular | 2.5.1.75 | MetaCyc_GH4W_1210_MONOMER | -
MNXR63945_i | H(+) + diphosphate(3-) + GTP <=> H(+) + guanosine 3'-diphosphate 5'-triphosphate + H2O | intracellular | 3.1.7.2 | MetaCyc_GH4W_1062_MONOMER | -
MNXR14612_i | diphosphate(3-) + RNA <=> RNA + ribonucleoside triphosphate | intracellular | 2.7.7.48, 2.7.7.6 | MetaCyc_GH4W_374_MONOMER or MetaCyc_GH4W_375_MONOMER or MetaCyc_GH4W_410_MONOMER | -
MNXR61660_i | RNA + H2O <=> a 3' phosphooligonucleotide + nucleoside 3'-phosphate | intracellular | 3.1.27.1, 3.1.27.5 | MetaCyc_GH4W_1479_MONOMER | -
MNXR17217_i | RNA + ribonucleoside diphosphate <=> RNA + phosphate | intracellular | 2.7.7.56, 2.7.7.8 | MetaCyc_GH4W_1237_MONOMER or MetaCyc_GH4W_1733_MONOMER | -
ATP:nucleoside-diphosphate phosphotransferase | H(+) + ATP + ribonucleoside diphosphate <=> ribonucleoside triphosphate + ADP | intracellular | 2.7.4.6 | MetaCyc_GH4W_1588_MONOMER | -
MNXR61646_i | H2O + DNA <=> a double stranded DNA with 5'-terminal phosphate | intracellular | 3.1.21.4, 3.1.21.5 | MetaCyc_GH4W_1827_MONOMER | -
MNXR24306_i | a polycistronic tRNA precursor <=> a polycistronic tRNA precursor + a tRNA precursor with a 5' extension and a long 3' trailer | intracellular | 3.1.26.12 | MetaCyc_GH4W_1479_MONOMER | -
MNXR37108_i | a tetrahydrofolate-glutamate + ATP + L-glutamate <=> a tetrahydrofolate-glutamate + ADP + phosphate | intracellular | 6.3.2.17 | MetaCyc_GH4W_1570_MONOMER | -
MNXR22733_i | 5,10-methenyl-tetrahydropteroyl-[γ-Glu](n) + H2O <=> an N10-formyl-tetrahydrofolate | intracellular | 3.5.4.9 | MetaCyc_GH4W_1132_MONOMER | -
MNXR61487_i | a DNA containing 6-O-methylguanine + peptidyl-cysteine <=> DNA (without 6-O-methylguanine) + a protein-S-methyl-L-cysteine | intracellular | 2.1.1.63 | MetaCyc_GH4W_210_MONOMER or MetaCyc_GH4W_350_MONOMER or MetaCyc_GH4W_1535_MONOMER | -
Glycerophosphodiester glycerophosphohydrolase | H2O + glycerol 1-phosphodiester <=> H(+) + sn-glycerol 3-phosphate(2-) + a primary alcohol | intracellular | 3.1.4.46 | MetaCyc_GH4W_997_MONOMER | -
RXN-13805 | hexadecanedioyl-CoA: C37H60N7O19P3S + sn-glycerol 3-phosphate(2-) <=> CoA + 1-C16:0-DCA-2-LPA: C19H35O9P | intracellular | - | MetaCyc_GH4W_1325_MONOMER | -
MNXR63856_i | sn-glycerol 1-phosphate(2-) + a diacylglycerol prolipoprotein <=> a prolipoprotein + sn-glycerol 3-phosphate(2-) | intracellular | - | MetaCyc_GH4W_777_MONOMER | -
MNXR57496_i | H(+) + ascorbate + L-dehydroascorbate <=> 2 Ascorbate radical | intracellular | 1.11.1.11 | - | -
MNXR56782_i | 2 H2O + 2 Ascorbate radical <=> 2 H(+) + 2 ascorbate + hydrogen peroxide | intracellular | 1.11.1.11 | - | -
MNXR22154_i | H(+) + 2 ascorbate + hydrogen peroxide <=> ascorbate + 2 H2O + L-dehydroascorbate | intracellular | 1.11.1.11 | - | -
MNXR22392_i | H(+) + H2O + L-dehydroascorbate <=> dehydroascorbate (bicyclic form) | intracellular | - | - | -
MNXR22397_i | 3 H(+) + cyclic-2,3-O-oxalyl-L-threonate <=> dehydroascorbate (bicyclic form) | intracellular | - | - | -
MNXR22391_i | H(+) + 2,3-diketogulonate <=> dehydroascorbate (bicyclic form) | intracellular | - | - | -
MNXR22393_i | 3 H(+) + L-threonate + oxalate(2-) <=> hydrogen peroxide + dehydroascorbate (bicyclic form) | intracellular | - | - | -
MNXR63891_i | 2-amino-3-hydroxybutanoic acid <=> glycine + acetaldehyde | intracellular | 4.1.2.5 | MetaCyc_GH4W_2060_MONOMER | -
fluoroacetaldehyde:L-threonine aldehydetransferase | 4-fluoro-L-threonine zwitterion + acetaldehyde <=> L-threonine zwitterion + fluoroacetaldehyde | intracellular | 2.2.1.8 | - | -
MNXR22261_i | H(+) + 2-iminoacetate + hydrogen peroxide <=> glycine + dioxygen | intracellular | 1.4.3.19 | MetaCyc_GH4W_557_MONOMER | -
MNXR22215_i | 2 Fe(2+) + 2 dioxygen <=> 2 Fe(3+) + 2 superoxide | intracellular | - | - | -
rubredoxin:superoxide oxidoreductase | 2 H(+) + superoxide + a reduced rubredoxin <=> hydrogen peroxide + an oxidized rubredoxin | intracellular | 1.15.1.2 | MetaCyc_GH4W_245_MONOMER | -
MNXR22800_i | 2 a biotinylated [BCCP monomer] <=> a biotinylated [BCCP dimer] | intracellular | - | - | -
MNXR9881_i | 2 H2O + CTP(3-) <=> H(+) + 2 H(+) + CMP + 2 phosphate | intracellular | 3.6.1.5 | - | -
MNXR14429_i | H(+) + 2 H(+) + UMP(2-) + 2 phosphate <=> UTP (3-) + 2 H2O | intracellular | 3.1.3.2, 3.6.1.29, 3.6.1.5 | - | -
citrate hydroxymutase | isocitrate(3-) <=> citrate | intracellular | 4.2.1.3 | Teth39_1819 | -
3-isopropylmalate dehydratase | (2S)-2-isopropylmalate(2-) <=> (2R,3S)-3-isopropylmalate(2-) | intracellular | 4.2.1.33 | Teth39_0016 or Teth39_0017 or MetaCyc_GH4W_17_MONOMER or MetaCyc_GH4W_16_MONOMER | -
MNXR19561_i | H(+) + ADP + a protein-L-tyrosine phosphate <=> ATP + a [protein]-L-tyrosine | intracellular | 2.7.10.1, 2.7.10.2 | MetaCyc_GH4W_1595_MONOMER | -
MNXR20666_i | H2O + a protein-L-tyrosine phosphate <=> a [protein]-L-tyrosine + phosphate | intracellular | 3.1.3.48 | MetaCyc_GH4W_1594_MONOMER | -
MNXR63669_i | limit dextrin <=> a limit dextrin with short branches | intracellular | 2.4.1.25 | MetaCyc_GH4W_697_MONOMER | -
MNXR19762_i | beta-D-glucose + a debranched limit dextrin <=> a limit dextrin with short branches + H2O | intracellular | 3.2.1.33 | - | -
MNXR62102_i | ATP + cob(I)yrinate a,c-diamide <=> adenosylcob(III)yrinate a,c-diamide + triphosphate(4-) | intracellular | 2.5.1.17 | MetaCyc_GH4W_1546_MONOMER | -
MNXR63884_i | H2O + limit dextrin <=> alpha-maltotetraose + a debranched limit dextrin | intracellular | 3.2.1.33 | - | -
MNXR37839_i | alpha-D-glucose 1-phosphate(2-) <=> a debranched limit dextrin + phosphate | intracellular | 2.4.1.1 | MetaCyc_GH4W_597_MONOMER or MetaCyc_GH4W_716_MONOMER | -
MNXR39730_i | beta-D-glucose + alpha-maltotetraose <=> alpha-maltotriose + beta-maltose | intracellular | 2.4.1.25 | - | -
MNXR61672_i | starch + H2O <=> glucose + beta-maltose | intracellular | 3.2.1.1 | MetaCyc_GH4W_689_MONOMER or MetaCyc_GH4W_693_MONOMER or MetaCyc_GH4W_697_MONOMER or MetaCyc_GH4W_2228_MONOMER | -
MNXR62565_i | starch + H2O <=> D-glucopyranose + linear maltodextrin + beta-maltose | intracellular | 3.2.1.- | MetaCyc_GH4W_689_MONOMER or MetaCyc_GH4W_693_MONOMER or MetaCyc_GH4W_697_MONOMER or MetaCyc_GH4W_2228_MONOMER | -
MNXR63227_i | H2O + glycogen <=> linear maltodextrin | intracellular | 3.2.1.68 | - | -
MNXR61837_i | linear maltodextrin <=> a maltooligosyl-trehalose | intracellular | 5.4.99.15 | MetaCyc_GH4W_697_MONOMER | -
MNXR61690_i | alpha,alpha-trehalose + linear maltodextrin <=> a maltooligosyl-trehalose | intracellular | 3.2.1.141 | MetaCyc_GH4W_689_MONOMER or MetaCyc_GH4W_693_MONOMER or MetaCyc_GH4W_697_MONOMER or MetaCyc_GH4W_2228_MONOMER | -